One subsystem of SRR9222072.asm1 (Gibbons-Lab/2021_microbiome_course_data), a genome-scale metabolic model of an organism or community that the file does not name: 11 reactions and 12 genes.
The model file names no subsystems; reactions are grouped by the subsystem or pathway that their identifiers have in BiGG, VMH, KEGG or MetaCyc, so a group may be only a fragment of its pathway.

1. Alanine glyoxylate aminotransferase  irreversible, EC 2.6.1.44
   L-Alanine + Glyoxylate <-> Glycine + Pyruvate  (cytosol)
   Genes: k79_87_2

2. Glycine hydroxymethyltransferase, reversible, EC 2.1.2.1
   L-Serine + 5,6,7,8-Tetrahydrofolate <-> Glycine + H2O + 5,10-Methylenetetrahydrofolate  (cytosol)
   Genes: k79_41_27

3. (S)-alpha-hydroxyglutarate dehydrogenase, EC 1.1.1.272, 1.1.1.399
   (S)-2-Hydroxyglutarate + Nicotinamide adenine dinucleotide <-> 2-Oxoglutarate + H+ + Nicotinamide adenine dinucleotide - reduced  (cytosol)

4. Glycerate kinase, EC 2.7.1.165, 2.7.1.31
   ATP + (R)-Glycerate -> D-Glycerate 2-phosphate + ADP + H+  (cytosol)
   Genes: k79_50_55

5. Phosphoglycerate dehydrogenase, EC 1.1.1.95
   3-Phospho-D-glycerate + Nicotinamide adenine dinucleotide -> 3-Phosphohydroxypyruvate + H+ + Nicotinamide adenine dinucleotide - reduced  (cytosol)
   Genes: k79_31_10

6. Phosphoserine transaminase, EC 2.6.1.52
   3-Phosphohydroxypyruvate + L-Glutamate -> 2-Oxoglutarate + O-Phospho-L-serine  (cytosol)
   Genes: k79_87_2

7. Phosphoserine phosphatase (L-serine), EC 3.1.3.3
   H2O + O-Phospho-L-serine -> Phosphate + L-Serine  (cytosol)
   Genes: k79_104_106 or k79_121_39 or k79_44_3 or k79_87_37

8. L-serine deaminase, EC 4.3.1.15, 4.3.1.17, 4.3.1.19
   L-Serine -> Ammonium + Pyruvate  (cytosol)
   Genes: k79_104_15 or k79_118_41

9. Sarcosine oxidase, EC 1.5.3.1
   H2O + O2 + Sarcosine -> Formaldehyde + Glycine + Hydrogen peroxide  (cytosol)
   Genes: k79_27_15

10. D-serine deaminase, EC 4.3.1.18
   D-Serine -> Ammonium + Pyruvate  (cytosol)
   Genes: k79_118_41

11. L-threonine dehydrogenase, EC 1.1.1.103
   Nicotinamide adenine dinucleotide + L-Threonine -> L-2-Amino-3-oxobutanoate + H+ + Nicotinamide adenine dinucleotide - reduced  (cytosol)
   Genes: k79_121_67

Subsystem: Glycine and Serine Metabolism